GCA_002222615.2 (dienerlab/2026_strain_course): PWY-6151-GS
Organism: an organism or community that the file does not name
4 reactions and 2 genes.

1. 5-Methyltetrahydropteroyltri-L-glutamate:L-homocysteine S-methyltransferase, EC 2.1.1.14
   Homocysteine + 5-Methyltetrahydropteroyltri-L-glutamate => L-Methionine + Tetrahydropteroyltri-L-glutamate  (cytosol)
   KEGG R04405; MetaNetX MNXR101555

2. ATP:L-methionine S-adenosyltransferase, EC 2.5.1.6
   H2O + ATP + L-Methionine => H+ + Phosphate + PPi + S-Adenosyl-L-methionine  (cytosol)
   Genes: CP022412_2_722
   KEGG R00177; MetaNetX MNXR101407

3. 5-methyltetrahydropteroyltri-L-glutamate:L-selenohomocysteine Se-methyltransferase, EC 2.1.1.13
   5-Methyltetrahydropteroyltri-L-glutamate + Selenohomocysteine <=> Tetrahydropteroyltri-L-glutamate + Selenomethionine  (cytosol)
   Genes: CP022412_2_1914

4. ATP:L-selenomethione S-adenosyltransferase, EC 2.5.1.6
   H2O + ATP + Selenomethionine => H+ + Phosphate + PPi + Se-Adenosylselenomethionine  (cytosol)
   Genes: CP022412_2_722
   KEGG R04771; MetaNetX MNXR104321

Genes: CP022412_2_722, CP022412_2_1914